One subsystem of Model Exported from COBRA Toolbox (emilpaulitz/PCM), a genome-scale metabolic model of Arabidopsis thaliana: 3 reactions and 5 genes.

reaction | equation | compartment | EC | gene rule | PMID
O-phospho-L-serine phosphohydrolase | H2O, water + O-Phosphoserine → Orthophosphate + Serine | chloroplast | 3.1.3.3 | LOC100285190 | -
3-Phospho-D-glycerate:NAD+ 2-oxidoreductase | Nicotinamide adenine dinucleotide + 3-Phosphoglycerate ⇌ Nicotinamide adenine dinucleotide - reduced + H+, proton + 3-Phosphohydroxypyruvate | chloroplast | 1.1.1.95 | LOC100280735 or lcl_NC_050097.1_prot_XP_008668774.1_399 or lcl_NC_050105.1_prot_NP_001147127.2_3669 | -
3-Phosphoserine:2-oxoglutarate aminotransferase | alpha-Ketoglutarate, 2-Oxoglutarate + O-Phosphoserine ⇌ Glutamate + 3-Phosphohydroxypyruvate | chloroplast | 2.6.1.52 | LOC100284817 | -

Subsystem: MetaCyc:L-serine biosynthesis I